A KEGG organism pathway
Organism: Halomicrobium sp. ZPS1 (Prokaryotes > Archaea > Methanobacteriota > Halomicrobium)
Genes are placed on KEGG's reference pathway by orthology. The organism may not use every step.
Only part of this genome's gene assignments is listed here.

## Reactions
di-trans,poly-cis-Undecaprenyl diphosphate => di-trans,poly-cis-Undecaprenyl phosphate. di-trans,poly-cis-Undecaprenyl diphosphate + H2O <=> di-trans,poly-cis-Undecaprenyl phosphate + Orthophosphate (R05627, EC 3.6.1.27). Catalysed by undecaprenyl-diphosphatase: GBQ70_11250.

This pathway is Teichoic acid biosynthesis - Halomicrobium sp. ZPS1.
KEGG pathway hazp00552
Class: Metabolism > Glycan biosynthesis and metabolism

Teichoic acids (TAs) are a class of cell surface glycopolymers found in the cell wall of Gram-positive bacteria. They are anionic polymers consisting of glycerol phosphate (GroP) or ribitol phosphate (RboP) repeat units linked by phosphodiester bonds. There are two types of teichoic acids: wall teichoic acid (WTA), which is attached to peptidoglycan by a disaccharide linkage unit, and lipoteichoic acid (LTA), which is attached to the plasma membrane by the Glc-DAG anchor. The repat units of both WTA and LTA may further be modified by glycosyl residues and/or D-alanine esters, generating structural variations.
